L-tyrosine degradation IV (to 4-methylphenol) in an organism or community that the file does not name
Subsystem of gapseq_com (YunliEricHsieh/IMIC), a genome-scale metabolic model of an organism or community that the file does not name. It holds 4 reactions and 43 genes.
The model file names no subsystems; reactions are grouped by the subsystem or pathway that their identifiers have in BiGG, VMH, KEGG or MetaCyc, so a group may be only a fragment of its pathway.

reaction | equation | compartment | EC | gene rule | PMID
MNXR146599_c8: L-Tryptophan:2-oxoglutarate aminotransferase | 2-Oxoglutarate-c0 + L-Tryptophan-c0 -> Indolepyruvate-c0 + L-Glutamate-c0 | c 8 | - | - | -
MNXR146599_c8_r: L-Tryptophan:2-oxoglutarate aminotransferase | Indolepyruvate-c0 + L-Glutamate-c0 -> 2-Oxoglutarate-c0 + L-Tryptophan-c0 | c 8 | - | HLX50_04925 | -
MNXR151806_c8: 5-Hydroxy-L-tryptophan:2-oxoglutarate aminotransferase | 2-Oxoglutarate-c0 + 5-Hydroxy-L-tryptophan-c0 -> 5-Hydroxyindolepyruvate-c0 + L-Glutamate-c0 | c 8 | - | (HLX50_01275 and (HLX50_02025 or HLX50_02140 or HLX50_04245 or HLX50_05355 or HLX50_06070 or HLX50_08055 or HLX50_08315 or HLX50_08810 or HLX50_09540 or HLX50_09770 or HLX50_09775 or HLX50_09810 or HLX50_10420 or HLX50_10870 or HLX50_11865 or HLX50_12035 or HLX50_12590 or HLX50_12600 or HLX50_12605 or HLX50_12615 or HLX50_12620 or HLX50_12630 or HLX50_12875 or HLX50_12880 or HLX50_16200 or HLX50_18945 or HLX50_19225 or HLX50_20600 or HLX50_20680 or HLX50_20705 or HLX50_22920 or HLX50_24185 or HLX50_24845) and (HLX50_04175 or HLX50_10145 or HLX50_21100) and HLX50_04790 and HLX50_12595 and HLX50_20985) or HLX50_10275 | -
MNXR151806_c8_r: 5-Hydroxy-L-tryptophan:2-oxoglutarate aminotransferase | 5-Hydroxyindolepyruvate-c0 + L-Glutamate-c0 -> 2-Oxoglutarate-c0 + 5-Hydroxy-L-tryptophan-c0 | c 8 | - | HLX50_19445 | -